# Purine metabolism - Pseudomonas putida KT2440
KEGG pathway ppu00230
Organism: Pseudomonas putida KT2440 (Prokaryotes > Bacteria > other Gammaproteobacteria > Pseudomonas)
Derived from the reference map by orthology, which does not show that the pathway is active here.
Class: Metabolism > Nucleotide metabolism

De novo purine biosynthesis, PRPP + glutamine => IMP (module M00048, complete in this genome)
1. 5-Phospho-alpha-D-ribose 1-diphosphate + L-Glutamine => 5-Phosphoribosylamine. 5-Phosphoribosylamine + Diphosphate + L-Glutamate <=> L-Glutamine + 5-Phospho-alpha-D-ribose 1-diphosphate + H2O (R01072, EC 2.4.2.14). Catalysed by amidophosphoribosyltransferase: purF (PP_2000).
2. 5-Phosphoribosylamine => 5'-Phosphoribosylglycinamide. ATP + 5-Phosphoribosylamine + Glycine <=> ADP + Orthophosphate + 5'-Phosphoribosylglycinamide (R04144, EC 6.3.4.13). Catalysed by phosphoribosylamine---glycine ligase: purD (PP_4823).
3. 5'-Phosphoribosylglycinamide => 5'-Phosphoribosyl-N-formylglycinamide. 10-Formyltetrahydrofolate + 5'-Phosphoribosylglycinamide <=> Tetrahydrofolate + 5'-Phosphoribosyl-N-formylglycinamide (R04325, EC 2.1.2.2). Catalysed by phosphoribosylglycinamide formyltransferase 1: purN (PP_1664). Alternatively: Formate + ATP + 5'-Phosphoribosylglycinamide <=> ADP + Orthophosphate + 5'-Phosphoribosyl-N-formylglycinamide (R06974, EC 6.3.1.21). Catalysed by phosphoribosylglycinamide formyltransferase 2: purT (PP_1457).
4. 5'-Phosphoribosyl-N-formylglycinamide => 2-(Formamido)-N1-(5'-phosphoribosyl)acetamidine. ATP + 5'-Phosphoribosyl-N-formylglycinamide + L-Glutamine + H2O <=> ADP + Orthophosphate + 2-(Formamido)-N1-(5'-phosphoribosyl)acetamidine + L-Glutamate (R04463, EC 6.3.5.3). Catalysed by phosphoribosylformylglycinamidine synthase: purL (PP_1037).
5. 2-(Formamido)-N1-(5'-phosphoribosyl)acetamidine => Aminoimidazole ribotide. ATP + 2-(Formamido)-N1-(5'-phosphoribosyl)acetamidine <=> ADP + Orthophosphate + Aminoimidazole ribotide (R04208, EC 6.3.3.1). Catalysed by phosphoribosylformylglycinamidine cyclo-ligase: purM (PP_1665).
6. Aminoimidazole ribotide => 5-Carboxyamino-1-(5-phospho-D-ribosyl)imidazole. ATP + Aminoimidazole ribotide + HCO3- <=> ADP + Orthophosphate + 5-Carboxyamino-1-(5-phospho-D-ribosyl)imidazole (R07404, EC 6.3.4.18). Catalysed by 5-(carboxyamino)imidazole ribonucleotide synthase: purK (PP_5335).
7. 5-Carboxyamino-1-(5-phospho-D-ribosyl)imidazole <=> 1-(5-Phospho-D-ribosyl)-5-amino-4-imidazolecarboxylate (R07405, EC 5.4.99.18). Catalysed by 5-(carboxyamino)imidazole ribonucleotide mutase: purE (PP_5336).
8. 1-(5-Phospho-D-ribosyl)-5-amino-4-imidazolecarboxylate <=> 1-(5'-Phosphoribosyl)-5-amino-4-(N-succinocarboxamide)-imidazole. ATP + 1-(5-Phospho-D-ribosyl)-5-amino-4-imidazolecarboxylate + L-Aspartate <=> ADP + Orthophosphate + 1-(5'-Phosphoribosyl)-5-amino-4-(N-succinocarboxamide)-imidazole (R04591, EC 6.3.2.6). Catalysed by phosphoribosylaminoimidazole-succinocarboxamide synthase: purC (PP_1240).
9. 1-(5'-Phosphoribosyl)-5-amino-4-(N-succinocarboxamide)-imidazole <=> 1-(5'-Phosphoribosyl)-5-amino-4-imidazolecarboxamide. 1-(5'-Phosphoribosyl)-5-amino-4-(N-succinocarboxamide)-imidazole <=> Fumarate + 1-(5'-Phosphoribosyl)-5-amino-4-imidazolecarboxamide (R04559, EC 4.3.2.2). Catalysed by adenylosuccinate lyase: purB (PP_4016).
10. 1-(5'-Phosphoribosyl)-5-amino-4-imidazolecarboxamide => 1-(5'-Phosphoribosyl)-5-formamido-4-imidazolecarboxamide. 10-Formyltetrahydrofolate + 1-(5'-Phosphoribosyl)-5-amino-4-imidazolecarboxamide <=> Tetrahydrofolate + 1-(5'-Phosphoribosyl)-5-formamido-4-imidazolecarboxamide (R04560, EC 2.1.2.3). Catalysed by phosphoribosylaminoimidazolecarboxamide formyltransferase / IMP cyclohydrolase: purH (PP_4822).
11. 1-(5'-Phosphoribosyl)-5-formamido-4-imidazolecarboxamide <=> IMP. IMP + H2O <=> 1-(5'-Phosphoribosyl)-5-formamido-4-imidazolecarboxamide (R01127, EC 3.5.4.10). Catalysed by phosphoribosylaminoimidazolecarboxamide formyltransferase / IMP cyclohydrolase: purH.

Adenine ribonucleotide degradation, AMP => Urate (module M00958, complete in this genome)
1. AMP => IMP. Reaction R00181. No gene is listed for this step.
2. IMP => Inosine. IMP + H2O <=> Inosine + Orthophosphate (R01126, EC 3.1.3.5, 3.1.3.-). Catalysed by 5'-nucleotidase: ushA (PP_1414), PP_2531; 5'/3'-nucleotidase: surE (PP_1620); GMP/IMP 5'-nucleotidase: yrfG (PP_0259).
3. From the substrate of step 1: AMP => Adenosine. AMP + H2O <=> Adenosine + Orthophosphate (R00183, EC 3.1.3.5). Catalysed by 5'-nucleotidase: ushA, PP_2531; 5'/3'-nucleotidase: surE.
4. Adenosine => Inosine. Adenosine + H2O <=> Inosine + Ammonia (R01560, EC 3.5.4.4). Catalysed by purine-nucleoside/S-methyl-5'-thioadenosine phosphorylase / adenosine deaminase: yfiH (PP_0624).
5. Inosine <=> Hypoxanthine. Inosine + Orthophosphate <=> Hypoxanthine + alpha-D-Ribose 1-phosphate (R01863, EC 2.4.2.1). Catalysed by purine-nucleoside/S-methyl-5'-thioadenosine phosphorylase / adenosine deaminase: yfiH; purine/pyrimidine-nucleoside phosphorylase: PP_4248.
6. Hypoxanthine => Xanthine. Hypoxanthine + NAD+ + H2O <=> Xanthine + NADH + H+ (R01768, EC 1.17.1.4). Catalysed by xanthine dehydrogenase YagR molybdenum-binding subunit: paoC (PP_3310); xanthine dehydrogenase YagS FAD-binding subunit: paoB (PP_3309); xanthine dehydrogenase small subunit: xdhA (PP_4278); xanthine dehydrogenase large subunit: xdhB (PP_4279); xanthine dehydrogenase YagT iron-sulfur-binding subunit: paoA (PP_3308).
7. Xanthine => Urate. Xanthine + NAD+ + H2O <=> Urate + NADH + H+ (R02103, EC 1.17.1.4). Catalysed by xanthine dehydrogenase YagR molybdenum-binding subunit: paoC; xanthine dehydrogenase YagS FAD-binding subunit: paoB; xanthine dehydrogenase small subunit: xdhA; xanthine dehydrogenase large subunit: xdhB; xanthine dehydrogenase YagT iron-sulfur-binding subunit: paoA.

Guanine ribonucleotide biosynthesis, IMP => GDP,GTP (module M00050, complete in this genome)
1. IMP => Xanthosine 5'-phosphate. IMP + NAD+ + H2O <=> Xanthosine 5'-phosphate + NADH + H+ (R01130, EC 1.1.1.205). Catalysed by IMP dehydrogenase: guaB (PP_1031).
2. Xanthosine 5'-phosphate => GMP. ATP + Xanthosine 5'-phosphate + Ammonia <=> AMP + Diphosphate + GMP (R01230, EC 6.3.5.2). Catalysed by GMP synthase (glutamine-hydrolysing): guaA (PP_1032). Alternatively: ATP + Xanthosine 5'-phosphate + L-Glutamine + H2O <=> AMP + Diphosphate + GMP + L-Glutamate (R01231, EC 6.3.5.2). Catalysed by GMP synthase (glutamine-hydrolysing): guaA.
3. GMP <=> GDP. ATP + GMP <=> ADP + GDP (R00332, EC 2.7.4.8). Catalysed by guanylate kinase: gmk (PP_5296).
4. GDP <=> GTP. ATP + GDP <=> ADP + GTP (R00330, EC 2.7.4.6). Catalysed by nucleoside-diphosphate kinase: ndk (PP_0849).

Adenine ribonucleotide biosynthesis, IMP => ADP,ATP (module M00049, complete in this genome)
1. IMP => N6-(1,2-Dicarboxyethyl)-AMP. GTP + IMP + L-Aspartate <=> GDP + Orthophosphate + N6-(1,2-Dicarboxyethyl)-AMP (R01135, EC 6.3.4.4). Catalysed by adenylosuccinate synthase: purA (PP_4889).
2. N6-(1,2-Dicarboxyethyl)-AMP => AMP. N6-(1,2-Dicarboxyethyl)-AMP <=> Fumarate + AMP (R01083, EC 4.3.2.2). Catalysed by adenylosuccinate lyase: purB.
3. AMP <=> ADP. ATP + AMP <=> 2 ADP (R00127, EC 2.7.4.3). Catalysed by adenylate kinase: adk (PP_1506).
4. ADP <=> ATP. ATP + NDP <=> ADP + Nucleoside triphosphate (R00331, EC 2.7.4.6). Catalysed by nucleoside-diphosphate kinase: ndk.

Deoxyribonucleotide biosynthesis, ADP/GDP/CDP/UDP => dATP/dGTP/dCTP/dUTP (module M00053, complete in this genome)
1. ADP => dADP. dADP + Thioredoxin disulfide + H2O <=> Thioredoxin + ADP (R02017, EC 1.17.4.1). Catalysed by ribonucleoside-diphosphate reductase alpha chain: nrdA (PP_1179); ribonucleoside-diphosphate reductase beta chain: nrdB (PP_1177).
2. dADP <=> dATP. ATP + dADP <=> ADP + dATP (R01137, EC 2.7.4.6). Catalysed by nucleoside-diphosphate kinase: ndk.
3. New starting compound: GDP => dGDP. dGDP + Thioredoxin disulfide + H2O <=> GDP + Thioredoxin (R02019, EC 1.17.4.1). Catalysed by ribonucleoside-diphosphate reductase alpha chain: nrdA; ribonucleoside-diphosphate reductase beta chain: nrdB.
4. dGDP <=> dGTP. ATP + dGDP <=> ADP + dGTP (R01857, EC 2.7.4.6). Catalysed by nucleoside-diphosphate kinase: ndk.
5. New starting compound: CDP => dCDP. dCDP + Thioredoxin disulfide + H2O <=> Thioredoxin + CDP (R02024, EC 1.17.4.1). Catalysed by ribonucleoside-diphosphate reductase alpha chain: nrdA; ribonucleoside-diphosphate reductase beta chain: nrdB.
6. dCDP => dCTP. ATP + dCDP <=> ADP + dCTP (R02326, EC 2.7.4.6). Catalysed by nucleoside-diphosphate kinase: ndk.
7. New starting compound: UDP => dUDP. dUDP + Thioredoxin disulfide + H2O <=> Thioredoxin + UDP (R02018, EC 1.17.4.1). Catalysed by ribonucleoside-diphosphate reductase alpha chain: nrdA; ribonucleoside-diphosphate reductase beta chain: nrdB.
8. dUDP => dUTP. ATP + dUDP <=> ADP + dUTP (R02331, EC 2.7.4.6). Catalysed by nucleoside-diphosphate kinase: ndk.

Guanine ribonucleotide degradation, GMP => Urate (module M00959, complete in this genome)
1. GMP => Guanosine. GMP + H2O <=> Guanosine + Orthophosphate (R01227, EC 3.1.3.5, 3.1.3.-). Catalysed by 5'-nucleotidase: ushA, PP_2531; 5'/3'-nucleotidase: surE; GMP/IMP 5'-nucleotidase: yrfG.
2. Guanosine <=> Guanine. Guanosine + Orthophosphate <=> Guanine + alpha-D-Ribose 1-phosphate (R02147, EC 2.4.2.1). Catalysed by purine-nucleoside/S-methyl-5'-thioadenosine phosphorylase / adenosine deaminase: yfiH; purine/pyrimidine-nucleoside phosphorylase: PP_4248.
3. Guanine => Xanthine. Guanine + H2O <=> Xanthine + Ammonia (R01676, EC 3.5.4.3). Catalysed by guanine deaminase: guaD (PP_4281).
4. Xanthine => Urate. Reaction R02103 (paoC, paoB, xdhA, xdhB, paoA), as in step 7 of module M00958.

Purine degradation, xanthine => urea (module M00546, partly present)
1. Xanthine => Urate. Reaction R02103 (paoC, paoB, xdhA, xdhB, paoA), as in step 7 of module M00958.
2. Urate => 5-Hydroxyisourate. Reaction R02106 or R09514. No gene is listed for this step.
3. 5-Hydroxyisourate => 5-Hydroxy-2-oxo-4-ureido-2,5-dihydro-1H-imidazole-5-carboxylate. 5-Hydroxyisourate + H2O <=> 5-Hydroxy-2-oxo-4-ureido-2,5-dihydro-1H-imidazole-5-carboxylate (R06601, EC 3.5.2.17). Catalysed by 5-hydroxyisourate hydrolase: pucM (PP_4285).
4. 5-Hydroxy-2-oxo-4-ureido-2,5-dihydro-1H-imidazole-5-carboxylate => (S)-Allantoin. 5-Hydroxy-2-oxo-4-ureido-2,5-dihydro-1H-imidazole-5-carboxylate <=> (S)-Allantoin + CO2 (R06604, EC 4.1.1.97). Catalysed by 2-oxo-4-hydroxy-4-carboxy-5-ureidoimidazoline decarboxylase: pucL (PP_4287).
5. (S)-Allantoin <=> Allantoate. (S)-Allantoin + H2O <=> Allantoate (R02425, EC 3.5.2.5). Catalysed by allantoinase: puuE (PP_4286).
6. Allantoate <=> Urea. Reaction R02422. No gene is listed for this step.

Further reactions
D-Ribose 5-phosphate => 5-Phospho-alpha-D-ribose 1-diphosphate. ATP + D-Ribose 5-phosphate <=> AMP + 5-Phospho-alpha-D-ribose 1-diphosphate (R01049, EC 2.7.6.1). Catalysed by ribose-phosphate pyrophosphokinase: prs (PP_0722), PP_2744.
1-(5'-Phosphoribosyl)-5-amino-4-imidazolecarboxamide <=> 5-Amino-4-imidazolecarboxyamide. 1-(5'-Phosphoribosyl)-5-amino-4-imidazolecarboxamide + Diphosphate <=> 5-Amino-4-imidazolecarboxyamide + 5-Phospho-alpha-D-ribose 1-diphosphate (R04378, EC 2.4.2.7). Catalysed by adenine phosphoribosyltransferase: apt (PP_4266).
AMP => Adenine. AMP + H2O <=> Adenine + D-Ribose 5-phosphate (R00182, EC 3.2.2.4). Catalysed by AMP nucleosidase: amn (PP_4779); pyrimidine/purine-5'-nucleotide nucleosidase: PP_3662.
Adenine => Hypoxanthine. Adenine + H2O <=> Hypoxanthine + Ammonia (R01244, EC 3.5.4.2). Catalysed by adenine deaminase: PP_0591.
Hypoxanthine => IMP. IMP + Diphosphate <=> Hypoxanthine + 5-Phospho-alpha-D-ribose 1-diphosphate (R01132, EC 2.4.2.8). Catalysed by hypoxanthine phosphoribosyltransferase: PP_0747.
dAMP <=> dADP. ATP + dAMP <=> ADP + dADP (R01547, EC 2.7.4.3). Catalysed by adenylate kinase: adk.
dAMP <=> Deoxyadenosine. dAMP + H2O <=> Deoxyadenosine + Orthophosphate (R02088, EC 3.1.3.5). Catalysed by 5'-nucleotidase: ushA, PP_2531; 5'/3'-nucleotidase: surE.
AMP <=> Adenine. AMP + Diphosphate <=> Adenine + 5-Phospho-alpha-D-ribose 1-diphosphate (R00190, EC 2.4.2.7). Catalysed by adenine phosphoribosyltransferase: apt.
Adenosine <=> Adenine. Adenosine + Orthophosphate <=> Adenine + alpha-D-Ribose 1-phosphate (R01561, EC 2.4.2.1). Catalysed by purine-nucleoside/S-methyl-5'-thioadenosine phosphorylase / adenosine deaminase: yfiH; purine/pyrimidine-nucleoside phosphorylase: PP_4248.
Xanthine => Xanthosine 5'-phosphate. Xanthosine 5'-phosphate + Diphosphate <=> Xanthine + 5-Phospho-alpha-D-ribose 1-diphosphate (R02142, EC 2.4.2.22, 2.4.2.8). Catalysed by hypoxanthine phosphoribosyltransferase: PP_0747; xanthine phosphoribosyltransferase: xpt (PP_5265).
Xanthosine 5'-phosphate => Xanthosine. Xanthosine 5'-phosphate + H2O <=> Xanthosine + Orthophosphate (R02719, EC 3.1.3.5). Catalysed by 5'-nucleotidase: ushA, PP_2531; 5'/3'-nucleotidase: surE.
Xanthosine <=> Xanthine. Xanthosine + Orthophosphate <=> Xanthine + alpha-D-Ribose 1-phosphate (R02297, EC 2.4.2.1). Catalysed by purine/pyrimidine-nucleoside phosphorylase: PP_4248.
(S)-Allantoin <=> (R)(-)-Allantoin (R03925, EC 5.1.99.3). Catalysed by allantoin racemase: PP_4310.
(S)-Ureidoglycine => (S)-Ureidoglycolate. (S)-Ureidoglycine + H2O <=> (S)-Ureidoglycolate + Ammonia (R05554, EC 3.5.3.26). Catalysed by (S)-ureidoglycine aminohydrolase: allE (PP_3530).
(S)-Ureidoglycolate <=> Urea + Glyoxylate. (S)-Ureidoglycolate <=> Glyoxylate + Urea (R00776, EC 4.3.2.3). Catalysed by ureidoglycolate lyase: allA (PP_4288).
Urea => HCO3- + Ammonia. Urea + 2 H2O <=> HCO3- + 2 Ammonia (R13420, EC 3.5.1.5). Catalysed by urease subunit alpha: ureC (PP_2845); urease subunit beta: ureB (PP_2844); urease subunit gamma: ureA (PP_2843).
Carbamoyl phosphate => HCO3- + Ammonia. ATP + Ammonia + HCO3- <=> ADP + Carbamoyl phosphate + H2O (R00150, EC 2.7.2.2). Catalysed by carbamate kinase: arcC (PP_0999).
P1,P4-Bis(5'-adenosyl)tetraphosphate => ADP. P1,P4-Bis(5'-adenosyl)tetraphosphate + H2O <=> 2 ADP (R00125, EC 3.6.1.41). Catalysed by bis(5'-nucleosyl)-tetraphosphatase (symmetrical): apaH (PP_0399).
ATP => AMP. ATP + H2O <=> AMP + Diphosphate (R00087, EC 3.6.1.9). Catalysed by nucleoside triphosphate diphosphatase: mazG (PP_1657).
ATP => 3',5'-Cyclic AMP. ATP <=> 3',5'-Cyclic AMP + Diphosphate (R00089, EC 4.6.1.1). Catalysed by adenylate cyclase, class 1: cyaA (PP_5222).
3',5'-Cyclic AMP => AMP. 3',5'-Cyclic AMP + H2O <=> AMP (R00191, EC 3.1.4.53). Catalysed by 3',5'-cyclic-AMP phosphodiesterase: pde (PP_4917).
Guanine => GMP. GMP + Diphosphate <=> Guanine + 5-Phospho-alpha-D-ribose 1-diphosphate (R01229, EC 2.4.2.22, 2.4.2.8). Catalysed by hypoxanthine phosphoribosyltransferase: PP_0747; xanthine phosphoribosyltransferase: xpt.
dGTP => dGMP. dGTP + H2O <=> dGMP + Diphosphate (R01855, EC 3.6.1.-). Catalysed by XTP/dITP diphosphohydrolase: rdgB (PP_5100).
dGMP <=> Deoxyguanosine. dGMP + H2O <=> Deoxyguanosine + Orthophosphate (R01968, EC 3.1.3.5). Catalysed by 5'-nucleotidase: ushA, PP_2531; 5'/3'-nucleotidase: surE.
dGMP <=> dGDP. ATP + dGMP <=> ADP + dGDP (R02090, EC 2.7.4.8). Catalysed by guanylate kinase: gmk.
N6-Succino-2-amino-2'-deoxyadenylate => dZMP. N6-Succino-2-amino-2'-deoxyadenylate <=> dZMP + Fumarate (R12851, EC 4.3.2.2). Catalysed by adenylosuccinate lyase: purB.
dZMP => dZDP. dZMP + ATP <=> dZDP + ADP (R12852, EC 2.7.4.8). Catalysed by guanylate kinase: gmk.
dZDP => dZTP. dZDP + ATP <=> dZTP + ADP (R12853, EC 2.7.4.6). Catalysed by nucleoside-diphosphate kinase: ndk.
dGTP => Deoxyguanosine. dGTP + H2O <=> Deoxyguanosine + Triphosphate (R01856, EC 3.1.5.1). Catalysed by dGTPase: dgt (PP_2102).
GTP => GMP. GTP + H2O <=> GMP + Diphosphate (R00426, EC 3.6.1.9). Catalysed by nucleoside triphosphate diphosphatase: mazG.
GTP => Guanosine 3'-diphosphate 5'-triphosphate. ATP + GTP <=> AMP + Guanosine 3'-diphosphate 5'-triphosphate (R00429, EC 2.7.6.5). Catalysed by GTP pyrophosphokinase: relA (PP_1656); GTP diphosphokinase / guanosine-3',5'-bis(diphosphate) 3'-diphosphatase: spoT (PP_5302).
Guanosine 3'-diphosphate 5'-triphosphate <=> Guanosine 3',5'-bis(diphosphate). Guanosine 3'-diphosphate 5'-triphosphate + H2O <=> Guanosine 3',5'-bis(diphosphate) + Orthophosphate (R03409, EC 3.6.1.11, 3.6.1.40). Catalysed by exopolyphosphatase / guanosine-5'-triphosphate,3'-diphosphate pyrophosphatase: ppx (PP_5216).
Guanosine 3',5'-bis(diphosphate) <=> GDP. Guanosine 3',5'-bis(diphosphate) + H2O <=> GDP + Diphosphate (R00336, EC 3.1.7.2). Catalysed by GTP diphosphokinase / guanosine-3',5'-bis(diphosphate) 3'-diphosphatase: spoT.
GTP => 3',5'-Cyclic GMP. GTP <=> 3',5'-Cyclic GMP + Diphosphate (R00434, EC 4.6.1.1). Catalysed by adenylate cyclase, class 1: cyaA.
IDP <=> ITP. ATP + IDP <=> ADP + ITP (R00722, EC 2.7.4.6). Catalysed by nucleoside-diphosphate kinase: ndk.
ITP => IMP. ITP + H2O <=> IMP + Diphosphate (R00720, EC 3.6.1.66). Catalysed by XTP/dITP diphosphohydrolase: rdgB; nucleoside triphosphate diphosphatase: mazG.
ADP-ribose => D-Ribose 5-phosphate. ADP-ribose + H2O <=> AMP + D-Ribose 5-phosphate (R01054, EC 3.6.1.13, 3.6.1.-). Catalysed by ADP-ribose diphosphatase: nudF (PP_4919); ADP compounds hydrolase: nudE (PP_0260).
alpha-D-Ribose 1-phosphate <=> D-Ribose 5-phosphate (R01057, EC 5.4.2.2). Catalysed by phosphoglucomutase: pgm (PP_3578); phosphomannomutase / phosphoglucomutase: cpsG (PP_1777), algC (PP_5288).
XTP => Xanthosine 5'-phosphate. XTP + H2O <=> Xanthosine 5'-phosphate + Diphosphate (R02720, EC 3.6.1.66). Catalysed by XTP/dITP diphosphohydrolase: rdgB.
dIDP <=> dITP. ATP + dIDP <=> ADP + dITP (R03530, EC 2.7.4.6). Catalysed by nucleoside-diphosphate kinase: ndk.
dITP => 2'-Deoxyinosine 5'-phosphate. dITP + H2O <=> 2'-Deoxyinosine 5'-phosphate + Diphosphate (R03531, EC 3.6.1.66). Catalysed by XTP/dITP diphosphohydrolase: rdgB.
3'-AMP => Adenosine. 3'-AMP + H2O <=> Adenosine + Orthophosphate (R01562, EC 3.1.3.6). Catalysed by 5'/3'-nucleotidase: surE.
Guanosine 3'-phosphate => Guanosine. Guanosine 3'-phosphate + H2O <=> Guanosine + Orthophosphate (R02148, EC 3.1.3.6). Catalysed by 5'/3'-nucleotidase: surE.
Sulfate => Adenylyl sulfate. ATP + Sulfate <=> Diphosphate + Adenylyl sulfate (R00529, EC 2.7.7.4). Catalysed by bifunctional enzyme CysN/CysC: cysNC (PP_1304); sulfate adenylyltransferase subunit 2: cysD (PP_1303).
Adenylyl sulfate => 3'-Phosphoadenylyl sulfate. ATP + Adenylyl sulfate <=> ADP + 3'-Phosphoadenylyl sulfate (R00509, EC 2.7.1.25). Catalysed by bifunctional enzyme CysN/CysC: cysNC.

Compounds on the reference map, across all species
ATP; ADP; CO2; Ammonia; AMP; GDP; Glycine; DNA; GTP; RNA; Glyoxylate; 3'-Phosphoadenylyl sulfate; Adenosine 3',5'-bisphosphate; Sulfate; L-Glutamine; ITP; Urea; IDP; D-Ribose 5-phosphate; 5-Phospho-alpha-D-ribose 1-diphosphate; IMP; dATP; GMP; Adenine; Carbamoyl phosphate; dADP; Adenosine; Adenylyl sulfate; Guanine; Hypoxanthine; dGTP; Inosine; ADP-ribose; Deoxyguanosine; dAMP; dGDP; dGMP; Urate; Xanthine; Guanosine; Allantoate; Deoxyadenosine; 3',5'-Cyclic AMP; (S)-Ureidoglycolate; alpha-D-Ribose 1-phosphate; Xanthosine 5'-phosphate; XTP; Oxalureate; 3',5'-Cyclic GMP; Guanosine 3',5'-bis(diphosphate); P1,P4-Bis(5'-adenosyl)tetraphosphate; P1,P4-Bis(5'-guanosyl) tetraphosphate; dIDP; dITP; 3'-AMP; Xanthosine; (S)-Ureidoglycine; (R)(-)-Allantoin; (S)-Allantoin; 2',3'-Cyclic AMP; N-Formiminoglycine; 5-Phosphoribosylamine; Aminoimidazole ribotide; Adenosine tetraphosphate; Inosine 5'-tetraphosphate; N6-(1,2-Dicarboxyethyl)-AMP; 5'-Phosphoribosylglycinamide; 5-Amino-4-imidazolecarboxyamide; 5'-Phosphoribosyl-N-formylglycinamide; P1,P4-Bis(5'-xanthosyl) tetraphosphate; Guanosine 3'-diphosphate 5'-triphosphate; 2-(Formamido)-N1-(5'-phosphoribosyl)acetamidine; 1-(5'-Phosphoribosyl)-5-amino-4-imidazolecarboxamide; 1-(5'-Phosphoribosyl)-5-formamido-4-imidazolecarboxamide; 1-(5-Phospho-D-ribosyl)-5-amino-4-imidazolecarboxylate; 1-(5'-Phosphoribosyl)-5-amino-4-(N-succinocarboxamide)-imidazole; 5-Aminoimidazole; Deoxyinosine; Urate-3-ribonucleoside; 5-Ureido-4-imidazole carboxylate; 5-Amino-4-imidazole carboxylate; Acetyl adenylate; Guanosine 3'-phosphate; 2',3'-Cyclic GMP; Imidazolone; 2'-Deoxyinosine 5'-phosphate; P1,P3-Bis(5'-adenosyl) triphosphate; 5'-Benzoylphosphoadenosine; 5'-Butyrylphosphoinosine; 5-Hydroxyisourate; 5-Hydroxy-2-oxo-4-ureido-2,5-dihydro-1H-imidazole-5-carboxylate; 5-Carboxyamino-1-(5-phospho-D-ribosyl)imidazole

Modules complete in this genome
De novo purine biosynthesis, PRPP + glutamine => IMP (M00048)
Adenine ribonucleotide biosynthesis, IMP => ADP,ATP (M00049)
Guanine ribonucleotide biosynthesis, IMP => GDP,GTP (M00050)
Deoxyribonucleotide biosynthesis, ADP/GDP/CDP/UDP => dATP/dGTP/dCTP/dUTP (M00053)
PRPP biosynthesis, ribose-5P => PRPP (M00005)
Guanine ribonucleotide degradation, GMP => Urate (M00959)
Adenine ribonucleotide degradation, AMP => Urate (M00958)
